Model Exported from COBRA Toolbox (hongzhonglu/yeast_GEM_multi_omics_analysis): Oxidative phosphorylation
Organism: Saccharomyces cerevisiae S288C
9 reactions and 53 genes.

reaction | equation | compartment | EC | gene rule | PMID
r_0226: ATP synthase | ADP + 3 H+ + phosphate => ATP + 2 H+ + H2O | cytoplasm | - | ATP8 [Q0080] and ATP6 [Q0085] and OLI1 [Q0130] and ATP1 [YBL099W] and ATP3 [YBR039W] and ATP16 [YDL004W] and ATP5 [YDR298C] and ATP17 [YDR377W] and ATP2 [YJR121W] and ATP7 [YKL016C] and ATP14 [YLR295C] and ATP18 [YML081C-A] and ATP4 [YPL078C] and ATP15 [YPL271W] and TIM11 [YDR322C-A] and ATP20 [YPR020W] and ATP19 [YOL077W-A] | -
r_0568: inorganic diphosphatase | diphosphate + H2O => H+ + 2 phosphate | cytoplasm | - | IPP1 [YBR011C] | -
r_0770: NADH dehydrogenase, cytosolic/mitochondrial | H+ + NADH + ubiquinone-6 => NAD + ubiquinol-6 | cytoplasm | - | NDE2 [YDL085W] or NDE1 [YMR145C] | -
r_0773: NADH:ubiquinone oxidoreductase | H+ + NADH + ubiquinone-6 => NAD + ubiquinol-6 | cytoplasm | - | NDI1 [YML120C] | -
r_4722: polyphosphate polymerase, c | 2 ATP + H2O => 2 ADP + H+ + polyphosphate | cytoplasm | - | VTC4 [YJL012C] | -
r_0437: ferrocytochrome-c:hydrogen-peroxide oxidoreductase | 2 ferrocytochrome c + hydrogen peroxide => 2 ferricytochrome c + 2 H2O | cytoplasm | - | (CYC7 [YEL039C] and CCP1 [YKR066C]) or (CYC1 [YJR048W] and CCP1 [YKR066C]) | -
r_0439: ubiquinol:ferricytochrome c reductase | 2 ferricytochrome c + 1.266 H+ + ubiquinol-6 => 2 ferrocytochrome c + 2.532 H+ + ubiquinone-6 | cytoplasm | - | (COB [Q0105] and COR1 [YBL045C] and QCR7 [YDR529C] and RIP1 [YEL024W] and CYC7 [YEL039C] and QCR6 [YFR033C] and QCR9 [YGR183C] and QCR10 [YHR001W-A] and QCR8 [YJL166W] and CYT1 [YOR065W] and QCR2 [YPR191W]) or (COB [Q0105] and COR1 [YBL045C] and QCR7 [YDR529C] and RIP1 [YEL024W] and QCR6 [YFR033C] and QCR9 [YGR183C] and QCR10 [YHR001W-A] and QCR8 [YJL166W] and CYC1 [YJR048W] and CYT1 [YOR065W] and QCR2 [YPR191W]) | -
r_0438: ferrocytochrome-c:oxygen oxidoreductase | ferrocytochrome c + 1.266 H+ + 0.25 oxygen => ferricytochrome c + 0.633 H+ + 0.5 H2O | cytoplasm | - | (COX1 [Q0045] and COX2 [Q0250] and COX3 [Q0275] and COX9 [YDL067C] and CYC7 [YEL039C] and COX4 [YGL187C] and COX13 [YGL191W] and COX6 [YHR051W] and COX5B [YIL111W] and COX12 [YLR038C] and COX8 [YLR395C] and COX7 [YMR256C]) or (COX1 [Q0045] and COX2 [Q0250] and COX3 [Q0275] and COX9 [YDL067C] and CYC7 [YEL039C] and COX4 [YGL187C] and COX13 [YGL191W] and COX6 [YHR051W] and COX12 [YLR038C] and COX8 [YLR395C] and COX7 [YMR256C] and COX5A [YNL052W]) or (COX1 [Q0045] and COX2 [Q0250] and COX3 [Q0275] and COX9 [YDL067C] and COX4 [YGL187C] and COX13 [YGL191W] and COX6 [YHR051W] and COX5B [YIL111W] and CYC1 [YJR048W] and COX12 [YLR038C] and COX8 [YLR395C] and COX7 [YMR256C]) or (COX1 [Q0045] and COX2 [Q0250] and COX3 [Q0275] and COX9 [YDL067C] and COX4 [YGL187C] and COX13 [YGL191W] and COX6 [YHR051W] and CYC1 [YJR048W] and COX12 [YLR038C] and COX8 [YLR395C] and COX7 [YMR256C] and COX5A [YNL052W]) or (COX1 [Q0045] and COX2 [Q0250] and COX3 [Q0275] and COX9 [YDL067C] and COX23 [YHR116W] and COX20 [YDR231C] and COX18 [YGR062C] and COX16 [YJL003W] and COX11 [YPL132W] and COX19 [YLL018C-A]) | -
r_4382: thiosulfate:ferricytochrome-c oxidoreductase | 2 ferricytochrome c + 2 thiosulfate <=> 2 ferrocytochrome c + tetrathionate | cytoplasm | - | - | -

Genes: ATP8, ATP6, OLI1, ATP1, ATP3, ATP16, ATP5, ATP17, ATP2, ATP7, ATP14, ATP18, ATP4, ATP15, TIM11, ATP20, ATP19, CYC7, CCP1, CYC1, COX1, COX2, COX3, COX9, COX4, COX13, COX6, COX5B, COX12, COX8, COX7, COX5A, COX23, COX20, COX18, COX16, COX11, COX19, COB, COR1, QCR7, RIP1, QCR6, QCR9, QCR10, QCR8, CYT1, QCR2, IPP1, NDE2, NDE1, NDI1, VTC4